One subsystem of EMBL GEMs Clostridium sporosphaeroides DSM 1294 VPI 4527, a genome-scale metabolic model of Clostridium sporosphaeroides DSM 1294 VPI 4527: 3 reactions and 2 genes.
The model file names no subsystems; reactions are grouped by the subsystem or pathway that their identifiers have in BiGG, VMH, KEGG or MetaCyc, so a group may be only a fragment of its pathway.

1. L-2,3,4,5-tetrahydrodipicolinate N2-acetyltransferase, EC 2.3.1.89
   Acetyl-CoA + H2O + 2,3,4,5-Tetrahydrodipicolinate → CoA + N-Acetyl-L-2-amino-6-oxopimelate  (cytosol)
   Genes: WP_020074035.1

2. E N-acetyl-L,L-diaminopimelate aminotransferase, EC 2.6.1.-
   L-Glutamate + N-Acetyl-L-2-amino-6-oxopimelate ⇌ 2-Oxoglutarate + N6-Acetyl-LL-2,6-diaminoheptanedioate  (cytosol)
   Genes: WP_081626946.1

3. N-acetyl-L,L-diaminopimelate deacetylase, EC 3.5.1.47
   H2O + N6-Acetyl-LL-2,6-diaminoheptanedioate ⇌ LL-2,6-Diaminoheptanedioate + Acetate  (cytosol)

Subsystem: Lysine biosynthesis